ecModel_batch (SysBioChalmers/EnzymeConstrained_humanModels): Reactions with no subsystem (part 5 of 6)
Organism: Homo sapiens
2530 reactions and 2530 genes.

reaction | equation | compartment | EC | gene rule | PMID
draw_prot_Q8IU89 | 46.3155 prot_pool -> prot_Q8IU89 | extracellular | - | CERS3 | -
draw_prot_Q8IUC8 | 64.05 prot_pool -> prot_Q8IUC8 | extracellular | - | GALNT13 | -
draw_prot_Q8IUH4 | 70.86 prot_pool -> prot_Q8IUH4 | extracellular | - | ZDHHC13 | -
draw_prot_Q8IUH5 | 72.6391 prot_pool -> prot_Q8IUH5 | extracellular | - | ZDHHC17 | -
draw_prot_Q8IV08 | 54.7049 prot_pool -> prot_Q8IV08 | extracellular | - | PLD3 | -
draw_prot_Q8IV16 | 19.8058 prot_pool -> prot_Q8IV16 | extracellular | - | GPIHBP1 | -
draw_prot_Q8IV63 | 52.8808 prot_pool -> prot_Q8IV63 | extracellular | - | VRK3 | -
draw_prot_Q8IVF5 | 190.101 prot_pool -> prot_Q8IVF5 | extracellular | - | TIAM2 | -
draw_prot_Q8IVH4 | 46.5379 prot_pool -> prot_Q8IVH4 | extracellular | - | ENSG00000151611 | -
draw_prot_Q8IVH8 | 101.315 prot_pool -> prot_Q8IVH8 | extracellular | - | MAP4K3 | -
draw_prot_Q8IVQ6 | 31.3849 prot_pool -> prot_Q8IVQ6 | extracellular | - | ZDHHC21 | -
draw_prot_Q8IVS2 | 42.9612 prot_pool -> prot_Q8IVS2 | extracellular | - | MCAT | -
draw_prot_Q8IVS8 | 55.2524 prot_pool -> prot_Q8IVS8 | extracellular | - | GLYCTK | -
draw_prot_Q8IVW4 | 67.513 prot_pool -> prot_Q8IVW4 | extracellular | - | CDKL3 | -
draw_prot_Q8IW41 | 54.22 prot_pool -> prot_Q8IW41 | extracellular | - | MAPKAPK5 | -
draw_prot_Q8IWQ3 | 81.6328 prot_pool -> prot_Q8IWQ3 | extracellular | - | BRSK2 | -
draw_prot_Q8IWU2 | 164.899 prot_pool -> prot_Q8IWU2 | extracellular | - | LMTK2 | -
draw_prot_Q8IWU9 | 56.0561 prot_pool -> prot_Q8IWU9 | extracellular | - | TPH2 | -
draw_prot_Q8IWW8 | 50.3076 prot_pool -> prot_Q8IWW8 | extracellular | - | ADHFE1 | -
draw_prot_Q8IWX5 | 44.7403 prot_pool -> prot_Q8IWX5 | extracellular | - | SGPP2 | -
draw_prot_Q8IX04 | 52.2635 prot_pool -> prot_Q8IX04 | extracellular | - | UEVLD | -
draw_prot_Q8IXJ6 | 43.1818 prot_pool -> prot_Q8IXJ6 | extracellular | - | SIRT2 | -
draw_prot_Q8IXK2 | 66.9378 prot_pool -> prot_Q8IXK2 | extracellular | - | GALNT12 | -
draw_prot_Q8IXW5 | 69.508 prot_pool -> prot_Q8IXW5 | extracellular | - | RPAP2 | -
draw_prot_Q8IY17 | 149.994 prot_pool -> prot_Q8IY17 | extracellular | - | PNPLA6 | -
draw_prot_Q8IYK4 | 72.9237 prot_pool -> prot_Q8IYK4 | extracellular | - | COLGALT2 | -
draw_prot_Q8IYP9 | 45.9826 prot_pool -> prot_Q8IYP9 | extracellular | - | ZDHHC23 | -
draw_prot_Q8IYT8 | 112.694 prot_pool -> prot_Q8IYT8 | extracellular | - | ULK2 | -
draw_prot_Q8IZ52 | 85.4668 prot_pool -> prot_Q8IZ52 | extracellular | - | CHPF | -
draw_prot_Q8IZD2 | 204.963 prot_pool -> prot_Q8IZD2 | extracellular | - | KMT2E | -
draw_prot_Q8IZL9 | 38.6945 prot_pool -> prot_Q8IZL9 | extracellular | - | CDK20 | -
draw_prot_Q8IZN3 | 53.3881 prot_pool -> prot_Q8IZN3 | extracellular | - | ZDHHC14 | -
draw_prot_Q8IZP7 | 54.8431 prot_pool -> prot_Q8IZP7 | extracellular | - | HS6ST3 | -
draw_prot_Q8IZT8 | 40.4077 prot_pool -> prot_Q8IZT8 | extracellular | - | HS3ST5 | -
draw_prot_Q8IZV5 | 38.087 prot_pool -> prot_Q8IZV5 | extracellular | - | RDH10 | -
draw_prot_Q8N0V5 | 45.8729 prot_pool -> prot_Q8N0V5 | extracellular | - | GCNT2 | -
draw_prot_Q8N0W3 | 117.622 prot_pool -> prot_Q8N0W3 | extracellular | - | FCSK | -
draw_prot_Q8N0X4 | 37.3591 prot_pool -> prot_Q8N0X4 | extracellular | - | CLYBL | -
draw_prot_Q8N0Y7 | 28.7766 prot_pool -> prot_Q8N0Y7 | extracellular | - | PGAM4 | -
draw_prot_Q8N118 | 58.8748 prot_pool -> prot_Q8N118 | extracellular | - | CYP4X1 | -
draw_prot_Q8N142 | 50.2078 prot_pool -> prot_Q8N142 | extracellular | - | ADSS1 | -
draw_prot_Q8N159 | 58.1562 prot_pool -> prot_Q8N159 | extracellular | - | NAGS | -
draw_prot_Q8N1F7 | 93.4875 prot_pool -> prot_Q8N1F7 | extracellular | - | NUP93 | -
draw_prot_Q8N1Q1 | 29.4429 prot_pool -> prot_Q8N1Q1 | extracellular | - | CA13 | -
draw_prot_Q8N2K0 | 45.0964 prot_pool -> prot_Q8N2K0 | extracellular | - | ABHD12 | -
draw_prot_Q8N335 | 38.4183 prot_pool -> prot_Q8N335 | extracellular | - | GPD1L | -
draw_prot_Q8N3E9 | 89.2578 prot_pool -> prot_Q8N3E9 | extracellular | - | PLCD3 | -
draw_prot_Q8N3J5 | 40.9971 prot_pool -> prot_Q8N3J5 | extracellular | - | PPM1K | -
draw_prot_Q8N3T1 | 73.063 prot_pool -> prot_Q8N3T1 | extracellular | - | GALNT15 | -
draw_prot_Q8N3Y7 | 34.0949 prot_pool -> prot_Q8N3Y7 | extracellular | - | SDR16C5 | -
draw_prot_Q8N428 | 63.0737 prot_pool -> prot_Q8N428 | extracellular | - | GALNT16 | -
draw_prot_Q8N4A0 | 66.6652 prot_pool -> prot_Q8N4A0 | extracellular | - | GALNT4 | -
draw_prot_Q8N4C8 | 149.821 prot_pool -> prot_Q8N4C8 | extracellular | - | MINK1 | -
draw_prot_Q8N4E7 | 27.5381 prot_pool -> prot_Q8N4E7 | extracellular | - | FTMT | -
draw_prot_Q8N4Q0 | 40.14 prot_pool -> prot_Q8N4Q0 | extracellular | - | PTGR3 | -
draw_prot_Q8N4T0 | 51.0074 prot_pool -> prot_Q8N4T0 | extracellular | - | CPA6 | -
draw_prot_Q8N4T8 | 25.3011 prot_pool -> prot_Q8N4T8 | extracellular | - | CBR4 | -
draw_prot_Q8N568 | 83.605 prot_pool -> prot_Q8N568 | extracellular | - | DCLK2 | -
draw_prot_Q8N5B7 | 45.7517 prot_pool -> prot_Q8N5B7 | extracellular | - | CERS5 | -
draw_prot_Q8N5D6 | 40.1269 prot_pool -> prot_Q8N5D6 | extracellular | - | GBGT1 | -
draw_prot_Q8N5M1 | 32.7721 prot_pool -> prot_Q8N5M1 | extracellular | - | ATPAF2 | -
draw_prot_Q8N5S9 | 55.735 prot_pool -> prot_Q8N5S9 | extracellular | - | CAMKK1 | -
draw_prot_Q8N5Z0 | 47.3513 prot_pool -> prot_Q8N5Z0 | extracellular | - | AADAT | -
draw_prot_Q8N6G5 | 62.5715 prot_pool -> prot_Q8N6G5 | extracellular | - | CSGALNACT2 | -
draw_prot_Q8N6T7 | 39.1187 prot_pool -> prot_Q8N6T7 | extracellular | - | SIRT6 | -
draw_prot_Q8N752 | 39.0854 prot_pool -> prot_Q8N752 | extracellular | - | CSNK1A1L | -
draw_prot_Q8N8M0 | 40.521 prot_pool -> prot_Q8N8M0 | extracellular | - | NAT16 | -
draw_prot_Q8N961 | 113.656 prot_pool -> prot_Q8N961 | extracellular | - | ABTB2 | -
draw_prot_Q8N966 | 29.0994 prot_pool -> prot_Q8N966 | extracellular | - | ZDHHC22 | -
draw_prot_Q8N9F0 | 32.8371 prot_pool -> prot_Q8N9F0 | extracellular | - | ASPNAT | -
draw_prot_Q8N9L9 | 46.3262 prot_pool -> prot_Q8N9L9 | extracellular | - | ACOT4 | -
draw_prot_Q8NB16 | 54.4785 prot_pool -> prot_Q8NB16 | extracellular | - | MLKL | -
draw_prot_Q8NB49 | 129.476 prot_pool -> prot_Q8NB49 | extracellular | - | ATP11C | -
draw_prot_Q8NBE8 | 63.9224 prot_pool -> prot_Q8NBE8 | extracellular | - | ENSG00000213160 | -
draw_prot_Q8NBJ5 | 71.6357 prot_pool -> prot_Q8NBJ5 | extracellular | - | COLGALT1 | -
draw_prot_Q8NBL1 | 46.1887 prot_pool -> prot_Q8NBL1 | extracellular | - | POGLUT1 | -
draw_prot_Q8NBM4 | 38.9633 prot_pool -> prot_Q8NBM4 | extracellular | - | UBAC2 | -
draw_prot_Q8NBN7 | 35.9319 prot_pool -> prot_Q8NBN7 | extracellular | - | RDH13 | -
draw_prot_Q8NBQ5 | 32.9354 prot_pool -> prot_Q8NBQ5 | extracellular | - | HSD17B11 | -
draw_prot_Q8NBX0 | 47.1509 prot_pool -> prot_Q8NBX0 | extracellular | - | SCCPDH | -
draw_prot_Q8NBZ7 | 47.5763 prot_pool -> prot_Q8NBZ7 | extracellular | - | UXS1 | -
draw_prot_Q8NCC3 | 46.6573 prot_pool -> prot_Q8NCC3 | extracellular | - | PLA2G15 | -
draw_prot_Q8NCG5 | 45.1334 prot_pool -> prot_Q8NCG5 | extracellular | - | CHST4 | -
draw_prot_Q8NCG7 | 73.7317 prot_pool -> prot_Q8NCG7 | extracellular | - | DAGLB | -
draw_prot_Q8NCH0 | 42.9969 prot_pool -> prot_Q8NCH0 | extracellular | - | CHST14 | -
draw_prot_Q8NCJ5 | 49.6935 prot_pool -> prot_Q8NCJ5 | extracellular | - | SPRYD3 | -
draw_prot_Q8NCL4 | 71.1579 prot_pool -> prot_Q8NCL4 | extracellular | - | GALNT6 | -
draw_prot_Q8NCN5 | 99.3636 prot_pool -> prot_Q8NCN5 | extracellular | - | PDPR | -
draw_prot_Q8NCR0 | 56.7031 prot_pool -> prot_Q8NCR0 | extracellular | - | B3GALNT2 | -
draw_prot_Q8NCW6 | 68.9183 prot_pool -> prot_Q8NCW6 | extracellular | - | GALNT11 | -
draw_prot_Q8NDV1 | 35.3945 prot_pool -> prot_Q8NDV1 | extracellular | - | ST6GALNAC3 | -
draw_prot_Q8NE62 | 65.358 prot_pool -> prot_Q8NE62 | extracellular | - | CHDH | -
draw_prot_Q8NEB5 | 29.4841 prot_pool -> prot_Q8NEB5 | extracellular | - | PLPP5 | -
draw_prot_Q8NEB9 | 101.548 prot_pool -> prot_Q8NEB9 | extracellular | - | PIK3C3 | -
draw_prot_Q8NEJ0 | 21.0664 prot_pool -> prot_Q8NEJ0 | extracellular | - | DUSP18 | -
draw_prot_Q8NER5 | 54.8704 prot_pool -> prot_Q8NER5 | extracellular | - | ACVR1C | -
draw_prot_Q8NET6 | 38.9199 prot_pool -> prot_Q8NET6 | extracellular | - | CHST13 | -
draw_prot_Q8NEV4 | 186.206 prot_pool -> prot_Q8NEV4 | extracellular | - | MYO3A | -
draw_prot_Q8NEX9 | 35.2625 prot_pool -> prot_Q8NEX9 | extracellular | - | SDR9C7 | -
draw_prot_Q8NEZ4 | 541.367 prot_pool -> prot_Q8NEZ4 | extracellular | - | KMT2C | -
draw_prot_Q8NF37 | 59.151 prot_pool -> prot_Q8NF37 | extracellular | - | LPCAT1 | -
draw_prot_Q8NFF5 | 65.265 prot_pool -> prot_Q8NFF5 | extracellular | - | FLAD1 | -
draw_prot_Q8NFH3 | 42.1504 prot_pool -> prot_Q8NFH3 | extracellular | - | NUP43 | -
draw_prot_Q8NFH4 | 36.7072 prot_pool -> prot_Q8NFH4 | extracellular | - | NUP37 | -
draw_prot_Q8NFH5 | 34.7737 prot_pool -> prot_Q8NFH5 | extracellular | - | NUP35 | -
draw_prot_Q8NFI3 | 83.9861 prot_pool -> prot_Q8NFI3 | extracellular | - | ENGASE | -
draw_prot_Q8NFL0 | 45.9868 prot_pool -> prot_Q8NFL0 | extracellular | - | B3GNT7 | -
draw_prot_Q8NFM4 | 119.793 prot_pool -> prot_Q8NFM4 | extracellular | - | ADCY4 | -
draw_prot_Q8NFU5 | 47.2212 prot_pool -> prot_Q8NFU5 | extracellular | - | IPMK | -
draw_prot_Q8NFW8 | 48.3788 prot_pool -> prot_Q8NFW8 | extracellular | - | CMAS | -
draw_prot_Q8NG66 | 74.1916 prot_pool -> prot_Q8NG66 | extracellular | - | NEK11 | -
draw_prot_Q8NHS2 | 47.3045 prot_pool -> prot_Q8NHS2 | extracellular | - | GOT1L1 | -
draw_prot_Q8NHU3 | 42.2797 prot_pool -> prot_Q8NHU3 | extracellular | - | SGMS2 | -
draw_prot_Q8NHY0 | 63.2574 prot_pool -> prot_Q8NHY0 | extracellular | - | B4GALNT2 | -
draw_prot_Q8TAS1 | 46.5459 prot_pool -> prot_Q8TAS1 | extracellular | - | UHMK1 | -
draw_prot_Q8TB92 | 39.5139 prot_pool -> prot_Q8TB92 | extracellular | - | HMGCLL1 | -
draw_prot_Q8TBE9 | 27.8128 prot_pool -> prot_Q8TBE9 | extracellular | - | NANP | -
draw_prot_Q8TBF5 | 28.7883 prot_pool -> prot_Q8TBF5 | extracellular | - | PIGX | -
draw_prot_Q8TBG4 | 55.6702 prot_pool -> prot_Q8TBG4 | extracellular | - | ETNPPL | -
draw_prot_Q8TBX8 | 47.2994 prot_pool -> prot_Q8TBX8 | extracellular | - | PIP4K2C | -
draw_prot_Q8TC12 | 35.3859 prot_pool -> prot_Q8TC12 | extracellular | - | RDH11 | -
draw_prot_Q8TCD5 | 23.3826 prot_pool -> prot_Q8TCD5 | extracellular | - | NT5C | -
draw_prot_Q8TCD6 | 27.7686 prot_pool -> prot_Q8TCD6 | extracellular | - | PHOSPHO2 | -
draw_prot_Q8TCG2 | 54.7437 prot_pool -> prot_Q8TCG2 | extracellular | - | PI4K2B | -
draw_prot_Q8TCG5 | 90.9883 prot_pool -> prot_Q8TCG5 | extracellular | - | CPT1C | -
draw_prot_Q8TCJ2 | 93.6733 prot_pool -> prot_Q8TCJ2 | extracellular | - | STT3B | -
draw_prot_Q8TCS8 | 85.9499 prot_pool -> prot_Q8TCS8 | extracellular | - | PNPT1 | -
draw_prot_Q8TD08 | 59.832 prot_pool -> prot_Q8TD08 | extracellular | - | MAPK15 | -
draw_prot_Q8TD19 | 107.167 prot_pool -> prot_Q8TD19 | extracellular | - | NEK9 | -
draw_prot_Q8TD30 | 57.9031 prot_pool -> prot_Q8TD30 | extracellular | - | GPT2 | -
draw_prot_Q8TDC3 | 85.0864 prot_pool -> prot_Q8TDC3 | extracellular | - | BRSK1 | -
draw_prot_Q8TDN7 | 31.0952 prot_pool -> prot_Q8TDN7 | extracellular | - | ACER1 | -
draw_prot_Q8TDQ7 | 31.0843 prot_pool -> prot_Q8TDQ7 | extracellular | - | GNPDA2 | -
draw_prot_Q8TDR2 | 58.051 prot_pool -> prot_Q8TDR2 | extracellular | - | STK35 | -
draw_prot_Q8TDX6 | 61.2937 prot_pool -> prot_Q8TDX6 | extracellular | - | CSGALNACT1 | -
draw_prot_Q8TDX7 | 34.5507 prot_pool -> prot_Q8TDX7 | extracellular | - | NEK7 | -
draw_prot_Q8TE04 | 64.3388 prot_pool -> prot_Q8TE04 | extracellular | - | PANK1 | -
draw_prot_Q8TE77 | 72.9951 prot_pool -> prot_Q8TE77 | extracellular | - | SSH3 | -
draw_prot_Q8TE99 | 55.2394 prot_pool -> prot_Q8TE99 | extracellular | - | PXYLP1 | -
draw_prot_Q8TED1 | 23.8807 prot_pool -> prot_Q8TED1 | extracellular | - | GPX8 | -
draw_prot_Q8TEK3 | 184.852 prot_pool -> prot_Q8TEK3 | extracellular | - | DOT1L | -
draw_prot_Q8TEM1 | 205.11 prot_pool -> prot_Q8TEM1 | extracellular | - | NUP210 | -
draw_prot_Q8TEQ8 | 118.698 prot_pool -> prot_Q8TEQ8 | extracellular | - | PIGO | -
draw_prot_Q8TET4 | 104.333 prot_pool -> prot_Q8TET4 | extracellular | - | GANC | -
draw_prot_Q8WTR2 | 24.1942 prot_pool -> prot_Q8WTR2 | extracellular | - | DUSP19 | -
draw_prot_Q8WTS1 | 39.0953 prot_pool -> prot_Q8WTS1 | extracellular | - | ABHD5 | -
draw_prot_Q8WTS6 | 40.7203 prot_pool -> prot_Q8WTS6 | extracellular | - | ENSG00000145391 | -
draw_prot_Q8WTX9 | 54.8181 prot_pool -> prot_Q8WTX9 | extracellular | - | ZDHHC1 | -
draw_prot_Q8WU03 | 34.2768 prot_pool -> prot_Q8WU03 | extracellular | - | GLYATL2 | -
draw_prot_Q8WU08 | 46.3687 prot_pool -> prot_Q8WU08 | extracellular | - | STK32A | -
draw_prot_Q8WUD6 | 45.0966 prot_pool -> prot_Q8WUD6 | extracellular | - | CHPT1 | -
draw_prot_Q8WUK0 | 22.8434 prot_pool -> prot_Q8WUK0 | extracellular | - | PTPMT1 | -
draw_prot_Q8WUM0 | 128.978 prot_pool -> prot_Q8WUM0 | extracellular | - | NUP133 | -
draw_prot_Q8WUS8 | 44.2834 prot_pool -> prot_Q8WUS8 | extracellular | - | SDR42E1 | -
draw_prot_Q8WUY8 | 21.6503 prot_pool -> prot_Q8WUY8 | extracellular | - | NAT14 | -
draw_prot_Q8WVB3 | 53.7894 prot_pool -> prot_Q8WVB3 | extracellular | - | HEXD | -
draw_prot_Q8WVQ1 | 44.8391 prot_pool -> prot_Q8WVQ1 | extracellular | - | CANT1 | -
draw_prot_Q8WVX9 | 59.3561 prot_pool -> prot_Q8WVX9 | extracellular | - | FAR1 | -
draw_prot_Q8WVY7 | 36.8042 prot_pool -> prot_Q8WVY7 | extracellular | - | UBLCP1 | -
draw_prot_Q8WVZ1 | 34.352 prot_pool -> prot_Q8WVZ1 | extracellular | - | ZDHHC19 | -
draw_prot_Q8WW27 | 41.581 prot_pool -> prot_Q8WW27 | extracellular | - | APOBEC4 | -
draw_prot_Q8WWQ2 | 66.5958 prot_pool -> prot_Q8WWQ2 | extracellular | - | HPSE2 | -
draw_prot_Q8WWR8 | 51.5721 prot_pool -> prot_Q8WWR8 | extracellular | - | NEU4 | -
draw_prot_Q8WWY3 | 55.4555 prot_pool -> prot_Q8WWY3 | extracellular | - | PRPF31 | -
draw_prot_Q8WXE1 | 85.8373 prot_pool -> prot_Q8WXE1 | extracellular | - | ENSG00000164053 | -
draw_prot_Q8WXI4 | 68.4916 prot_pool -> prot_Q8WXI4 | extracellular | - | ACOT11 | -
draw_prot_Q8WXQ8 | 49.0354 prot_pool -> prot_Q8WXQ8 | extracellular | - | CPA5 | -
draw_prot_Q8WXR4 | 151.827 prot_pool -> prot_Q8WXR4 | extracellular | - | MYO3B | -
draw_prot_Q8WY54 | 85.0012 prot_pool -> prot_Q8WY54 | extracellular | - | PPM1E | -
draw_prot_Q8WYK0 | 62.0334 prot_pool -> prot_Q8WYK0 | extracellular | - | ACOT12 | -
draw_prot_Q8WYL5 | 115.51 prot_pool -> prot_Q8WYL5 | extracellular | - | SSH1 | -
draw_prot_Q8WZ04 | 32.1547 prot_pool -> prot_Q8WZ04 | extracellular | - | LRRC51 | -
draw_prot_Q8WZ42 | 3815.98 prot_pool -> prot_Q8WZ42 | extracellular | - | TTN | -
draw_prot_Q8WZA1 | 75.2513 prot_pool -> prot_Q8WZA1 | extracellular | - | POMGNT1 | -
draw_prot_Q92185 | 40.5187 prot_pool -> prot_Q92185 | extracellular | - | ST8SIA1 | -
draw_prot_Q92187 | 41.2946 prot_pool -> prot_Q92187 | extracellular | - | ST8SIA4 | -
draw_prot_Q92506 | 26.9736 prot_pool -> prot_Q92506 | extracellular | - | HSD17B8 | -
draw_prot_Q92521 | 65.0558 prot_pool -> prot_Q92521 | extracellular | - | PIGB | -
draw_prot_Q92523 | 87.8005 prot_pool -> prot_Q92523 | extracellular | - | CPT1B | -
draw_prot_Q92535 | 33.5822 prot_pool -> prot_Q92535 | extracellular | - | PIGC | -
draw_prot_Q92539 | 99.3984 prot_pool -> prot_Q92539 | extracellular | - | LPIN2 | -
draw_prot_Q92551 | 50.2352 prot_pool -> prot_Q92551 | extracellular | - | IP6K1 | -
draw_prot_Q92604 | 43.0889 prot_pool -> prot_Q92604 | extracellular | - | LPGAT1 | -
draw_prot_Q92621 | 227.92 prot_pool -> prot_Q92621 | extracellular | - | NUP205 | -
draw_prot_Q92626 | 165.273 prot_pool -> prot_Q92626 | extracellular | - | PXDN | -
draw_prot_Q92630 | 66.6512 prot_pool -> prot_Q92630 | extracellular | - | DYRK2 | -
draw_prot_Q92643 | 45.2514 prot_pool -> prot_Q92643 | extracellular | - | PIGK | -
draw_prot_Q92685 | 50.126 prot_pool -> prot_Q92685 | extracellular | - | ALG3 | -
draw_prot_Q92729 | 162.422 prot_pool -> prot_Q92729 | extracellular | - | PTPRU | -
draw_prot_Q92772 | 56.018 prot_pool -> prot_Q92772 | extracellular | - | CDKL2 | -
draw_prot_Q92781 | 34.9786 prot_pool -> prot_Q92781 | extracellular | - | RDH5 | -
draw_prot_Q92800 | 85.2702 prot_pool -> prot_Q92800 | extracellular | - | EZH1 | -
draw_prot_Q92813 | 30.5515 prot_pool -> prot_Q92813 | extracellular | - | DIO2 | -
draw_prot_Q92819 | 63.5657 prot_pool -> prot_Q92819 | extracellular | - | HAS2 | -
draw_prot_Q92820 | 35.9639 prot_pool -> prot_Q92820 | extracellular | - | GGH | -
draw_prot_Q92835 | 133.291 prot_pool -> prot_Q92835 | extracellular | - | INPP5D | -
draw_prot_Q92839 | 64.8318 prot_pool -> prot_Q92839 | extracellular | - | HAS1 | -
draw_prot_Q92871 | 29.7464 prot_pool -> prot_Q92871 | extracellular | - | PMM1 | -
draw_prot_Q92903 | 53.3034 prot_pool -> prot_Q92903 | extracellular | - | CDS1 | -
draw_prot_Q92918 | 91.296 prot_pool -> prot_Q92918 | extracellular | - | MAP4K1 | -
draw_prot_Q92932 | 111.271 prot_pool -> prot_Q92932 | extracellular | - | PTPRN2 | -
draw_prot_Q92935 | 74.6963 prot_pool -> prot_Q92935 | extracellular | - | EXTL1 | -
draw_prot_Q92947 | 48.1268 prot_pool -> prot_Q92947 | extracellular | - | GCDH | -
draw_prot_Q92988 | 26.2626 prot_pool -> prot_Q92988 | extracellular | - | DLX4 | -
draw_prot_Q93015 | 31.4452 prot_pool -> prot_Q93015 | extracellular | - | NAA80 | -
draw_prot_Q93063 | 82.2538 prot_pool -> prot_Q93063 | extracellular | - | EXT2 | -
draw_prot_Q93070 | 35.8772 prot_pool -> prot_Q93070 | extracellular | - | ART4 | -
draw_prot_Q93084 | 113.977 prot_pool -> prot_Q93084 | extracellular | - | ATP2A3 | -
draw_prot_Q93096 | 19.8149 prot_pool -> prot_Q93096 | extracellular | - | PTP4A1 | -
draw_prot_Q93099 | 49.9633 prot_pool -> prot_Q93099 | extracellular | - | HGD | -
draw_prot_Q93100 | 124.883 prot_pool -> prot_Q93100 | extracellular | - | PHKB | -
draw_prot_Q969F9 | 113.735 prot_pool -> prot_Q969F9 | extracellular | - | HPS3 | -
draw_prot_Q969G6 | 17.6229 prot_pool -> prot_Q969G6 | extracellular | - | RFK | -
draw_prot_Q969I3 | 35.1008 prot_pool -> prot_Q969I3 | extracellular | - | GLYATL1 | -
draw_prot_Q969K7 | 23.772 prot_pool -> prot_Q969K7 | extracellular | - | TMEM54 | -
draw_prot_Q969N2 | 65.699 prot_pool -> prot_Q969N2 | extracellular | - | PIGT | -
draw_prot_Q969S9 | 86.5999 prot_pool -> prot_Q969S9 | extracellular | - | GFM2 | -
draw_prot_Q969T7 | 34.3891 prot_pool -> prot_Q969T7 | extracellular | - | NT5C3B | -
draw_prot_Q969W1 | 43.6329 prot_pool -> prot_Q969W1 | extracellular | - | ZDHHC16 | -
draw_prot_Q969X2 | 38.0674 prot_pool -> prot_Q969X2 | extracellular | - | ST6GALNAC6 | -
draw_prot_Q96A11 | 48.9555 prot_pool -> prot_Q96A11 | extracellular | - | GAL3ST3 | -
draw_prot_Q96AB6 | 34.6769 prot_pool -> prot_Q96AB6 | extracellular | - | NTAN1 | -
draw_prot_Q96AD5 | 55.3156 prot_pool -> prot_Q96AD5 | extracellular | - | PNPLA2 | -
draw_prot_Q96AT9 | 24.9276 prot_pool -> prot_Q96AT9 | extracellular | - | RPE | -
draw_prot_Q96BR1 | 57.1075 prot_pool -> prot_Q96BR1 | extracellular | - | SGK3 | -
draw_prot_Q96BZ4 | 55.6261 prot_pool -> prot_Q96BZ4 | extracellular | - | PLD4 | -
draw_prot_Q96C11 | 59.9926 prot_pool -> prot_Q96C11 | extracellular | - | FGGY | -
draw_prot_Q96C23 | 37.765 prot_pool -> prot_Q96C23 | extracellular | - | GALM | -
draw_prot_Q96C36 | 33.637 prot_pool -> prot_Q96C36 | extracellular | - | PYCR2 | -
draw_prot_Q96C45 | 142.441 prot_pool -> prot_Q96C45 | extracellular | - | ULK4 | -
draw_prot_Q96CD2 | 22.395 prot_pool -> prot_Q96CD2 | extracellular | - | PPCDC | -
draw_prot_Q96CM8 | 68.1242 prot_pool -> prot_Q96CM8 | extracellular | - | ACSF2 | -
draw_prot_Q96DU7 | 75.2068 prot_pool -> prot_Q96DU7 | extracellular | - | ITPKC | -
draw_prot_Q96EB6 | 81.6805 prot_pool -> prot_Q96EB6 | extracellular | - | SIRT1 | -
draw_prot_Q96EK6 | 20.7488 prot_pool -> prot_Q96EK6 | extracellular | - | GNPNAT1 | -
draw_prot_Q96EU7 | 36.3816 prot_pool -> prot_Q96EU7 | extracellular | - | C1GALT1C1 | -
draw_prot_Q96EY8 | 27.388 prot_pool -> prot_Q96EY8 | extracellular | - | MMAB | -
draw_prot_Q96F10 | 19.1549 prot_pool -> prot_Q96F10 | extracellular | - | SAT2 | -
draw_prot_Q96F25 | 24.1504 prot_pool -> prot_Q96F25 | extracellular | - | ALG14 | -
draw_prot_Q96FL9 | 64.3199 prot_pool -> prot_Q96FL9 | extracellular | - | GALNT14 | -
draw_prot_Q96G03 | 68.2826 prot_pool -> prot_Q96G03 | extracellular | - | PGM2 | -
draw_prot_Q96G23 | 44.8757 prot_pool -> prot_Q96G23 | extracellular | - | CERS2 | -
draw_prot_Q96GA7 | 34.674 prot_pool -> prot_Q96GA7 | extracellular | - | SDSL | -
draw_prot_Q96GD0 | 31.698 prot_pool -> prot_Q96GD0 | extracellular | - | PDXP | -
draw_prot_Q96GD4 | 39.3103 prot_pool -> prot_Q96GD4 | extracellular | - | AURKB | -
draw_prot_Q96GM1 | 36.8797 prot_pool -> prot_Q96GM1 | extracellular | - | PLPPR2 | -
draw_prot_Q96GP6 | 92.4788 prot_pool -> prot_Q96GP6 | extracellular | - | SCARF2 | -
draw_prot_Q96GR2 | 81.2895 prot_pool -> prot_Q96GR2 | extracellular | - | ACSBG1 | -
draw_prot_Q96GR4 | 30.8127 prot_pool -> prot_Q96GR4 | extracellular | - | ZDHHC12 | -
draw_prot_Q96GW9 | 66.5904 prot_pool -> prot_Q96GW9 | extracellular | - | MARS2 | -
draw_prot_Q96GX5 | 97.3183 prot_pool -> prot_Q96GX5 | extracellular | - | MASTL | -
draw_prot_Q96GX9 | 27.125 prot_pool -> prot_Q96GX9 | extracellular | - | APIP | -
draw_prot_Q96H96 | 40.489 prot_pool -> prot_Q96H96 | extracellular | - | COQ2 | -
draw_prot_Q96HA8 | 23.6794 prot_pool -> prot_Q96HA8 | extracellular | - | NTAQ1 | -
draw_prot_Q96HD9 | 35.2406 prot_pool -> prot_Q96HD9 | extracellular | - | ACY3 | -
draw_prot_Q96HN2 | 66.7206 prot_pool -> prot_Q96HN2 | extracellular | - | AHCYL2 | -
draw_prot_Q96HS1 | 32.0043 prot_pool -> prot_Q96HS1 | extracellular | - | PGAM5 | -
draw_prot_Q96HY7 | 103.076 prot_pool -> prot_Q96HY7 | extracellular | - | DHTKD1 | -
draw_prot_Q96I15 | 48.1484 prot_pool -> prot_Q96I15 | extracellular | - | SCLY | -
draw_prot_Q96I23 | 12.6546 prot_pool -> prot_Q96I23 | extracellular | - | PYURF | -
draw_prot_Q96I59 | 54.0895 prot_pool -> prot_Q96I59 | extracellular | - | NARS2 | -
draw_prot_Q96I99 | 46.5101 prot_pool -> prot_Q96I99 | extracellular | - | SUCLG2 | -
draw_prot_Q96IJ6 | 46.2908 prot_pool -> prot_Q96IJ6 | extracellular | - | GMPPA | -
draw_prot_Q96IV6 | 39.0012 prot_pool -> prot_Q96IV6 | extracellular | - | FAXDC2 | -
draw_prot_Q96IX5 | 6.45747 prot_pool -> prot_Q96IX5 | extracellular | - | ATP5MK | -
draw_prot_Q96J92 | 134.739 prot_pool -> prot_Q96J92 | extracellular | - | WNK4 | -
draw_prot_Q96JF0 | 60.1575 prot_pool -> prot_Q96JF0 | extracellular | - | ST6GAL2 | -
draw_prot_Q96K12 | 59.4379 prot_pool -> prot_Q96K12 | extracellular | - | FAR2 | -
draw_prot_Q96KB5 | 36.0847 prot_pool -> prot_Q96KB5 | extracellular | - | PBK | -
draw_prot_Q96KN2 | 56.7056 prot_pool -> prot_Q96KN2 | extracellular | - | CNDP1 | -
draw_prot_Q96KP4 | 52.8779 prot_pool -> prot_Q96KP4 | extracellular | - | CNDP2 | -
draw_prot_Q96KQ7 | 132.37 prot_pool -> prot_Q96KQ7 | extracellular | - | EHMT2 | -
draw_prot_Q96L15 | 32.0535 prot_pool -> prot_Q96L15 | extracellular | - | ART5 | -
draw_prot_Q96L34 | 82.5191 prot_pool -> prot_Q96L34 | extracellular | - | MARK4 | -
draw_prot_Q96L58 | 37.1375 prot_pool -> prot_Q96L58 | extracellular | - | B3GALT6 | -
draw_prot_Q96L73 | 296.65 prot_pool -> prot_Q96L73 | extracellular | - | NSD1 | -
draw_prot_Q96LZ3 | 19.533 prot_pool -> prot_Q96LZ3 | extracellular | - | PPP3R2 | -
draw_prot_Q96M32 | 82.6575 prot_pool -> prot_Q96M32 | extracellular | - | AK7 | -
draw_prot_Q96M60 | 59.9548 prot_pool -> prot_Q96M60 | extracellular | - | FAM227B | -
draw_prot_Q96MA6 | 54.9251 prot_pool -> prot_Q96MA6 | extracellular | - | AK8 | -
draw_prot_Q96MI6 | 30.3744 prot_pool -> prot_Q96MI6 | extracellular | - | PPM1M | -
draw_prot_Q96MM7 | 69.1294 prot_pool -> prot_Q96MM7 | extracellular | - | HS6ST2 | -
draw_prot_Q96MV8 | 39.3303 prot_pool -> prot_Q96MV8 | extracellular | - | ZDHHC15 | -
draw_prot_Q96N66 | 52.7646 prot_pool -> prot_Q96N66 | extracellular | - | MBOAT7 | -
draw_prot_Q96N76 | 74.8299 prot_pool -> prot_Q96N76 | extracellular | - | UROC1 | -
draw_prot_Q96NR8 | 35.0934 prot_pool -> prot_Q96NR8 | extracellular | - | RDH12 | -
draw_prot_Q96NU7 | 46.7426 prot_pool -> prot_Q96NU7 | extracellular | - | AMDHD1 | -
draw_prot_Q96NX5 | 53.0864 prot_pool -> prot_Q96NX5 | extracellular | - | CAMK1G | -
draw_prot_Q96P26 | 68.8034 prot_pool -> prot_Q96P26 | extracellular | - | NT5C1B | -
draw_prot_Q96PC2 | 46.4161 prot_pool -> prot_Q96PC2 | extracellular | - | IP6K3 | -
draw_prot_Q96PD6 | 38.8119 prot_pool -> prot_Q96PD6 | extracellular | - | MOGAT1 | -
draw_prot_Q96PD7 | 43.8303 prot_pool -> prot_Q96PD7 | extracellular | - | DGAT2 | -
draw_prot_Q96PE3 | 109.955 prot_pool -> prot_Q96PE3 | extracellular | - | INPP4A | -
draw_prot_Q96PN6 | 187.147 prot_pool -> prot_Q96PN6 | extracellular | - | ADCY10 | -
draw_prot_Q96PN8 | 30.1017 prot_pool -> prot_Q96PN8 | extracellular | - | TSSK3 | -
draw_prot_Q96PY6 | 142.827 prot_pool -> prot_Q96PY6 | extracellular | - | NEK1 | -
draw_prot_Q96Q04 | 153.66 prot_pool -> prot_Q96Q04 | extracellular | - | LMTK3 | -
draw_prot_Q96Q11 | 50.127 prot_pool -> prot_Q96Q11 | extracellular | - | TRNT1 | -
draw_prot_Q96Q15 | 410.497 prot_pool -> prot_Q96Q15 | extracellular | - | SMG1 | -
draw_prot_Q96Q40 | 49.0226 prot_pool -> prot_Q96Q40 | extracellular | - | CDK15 | -
draw_prot_Q96QD8 | 56.0254 prot_pool -> prot_Q96QD8 | extracellular | - | SLC38A2 | -
draw_prot_Q96QI5 | 37.1859 prot_pool -> prot_Q96QI5 | extracellular | - | HS3ST6 | -
draw_prot_Q96QS6 | 43.0263 prot_pool -> prot_Q96QS6 | extracellular | - | PSKH2 | -
draw_prot_Q96QT4 | 212.695 prot_pool -> prot_Q96QT4 | extracellular | - | TRPM7 | -
draw_prot_Q96RG2 | 142.928 prot_pool -> prot_Q96RG2 | extracellular | - | PASK | -
draw_prot_Q96RP7 | 54.1659 prot_pool -> prot_Q96RP7 | extracellular | - | GAL3ST4 | -
draw_prot_Q96RP9 | 83.4707 prot_pool -> prot_Q96RP9 | extracellular | - | GFM1 | -
draw_prot_Q96RQ9 | 62.8805 prot_pool -> prot_Q96RQ9 | extracellular | - | IL4I1 | -
draw_prot_Q96RR4 | 64.7455 prot_pool -> prot_Q96RR4 | extracellular | - | CAMKK2 | -
draw_prot_Q96RU7 | 39.5775 prot_pool -> prot_Q96RU7 | extracellular | - | TRIB3 | -
draw_prot_Q96S38 | 118.681 prot_pool -> prot_Q96S38 | extracellular | - | RPS6KC1 | -
draw_prot_Q96S44 | 28.1602 prot_pool -> prot_Q96S44 | extracellular | - | TP53RK | -
draw_prot_Q96S52 | 61.6558 prot_pool -> prot_Q96S52 | extracellular | - | PIGS | -
draw_prot_Q96S53 | 63.6391 prot_pool -> prot_Q96S53 | extracellular | - | TESK2 | -
draw_prot_Q96SB4 | 74.3239 prot_pool -> prot_Q96SB4 | extracellular | - | SRPK1 | -
draw_prot_Q96SL4 | 20.9958 prot_pool -> prot_Q96SL4 | extracellular | - | GPX7 | -
draw_prot_Q96SQ9 | 55.8162 prot_pool -> prot_Q96SQ9 | extracellular | - | CYP2S1 | -
draw_prot_Q96SZ5 | 29.7508 prot_pool -> prot_Q96SZ5 | extracellular | - | ADO | -
draw_prot_Q96T53 | 49.7156 prot_pool -> prot_Q96T53 | extracellular | - | MBOAT4 | -
draw_prot_Q96T66 | 28.3214 prot_pool -> prot_Q96T66 | extracellular | - | NMNAT3 | -
draw_prot_Q96T68 | 81.8933 prot_pool -> prot_Q96T68 | extracellular | - | SETDB2 | -
draw_prot_Q99259 | 66.8958 prot_pool -> prot_Q99259 | extracellular | - | GAD1 | -
draw_prot_Q99424 | 76.8263 prot_pool -> prot_Q99424 | extracellular | - | ACOX2 | -
draw_prot_Q99426 | 27.3252 prot_pool -> prot_Q99426 | extracellular | - | TBCB | -
draw_prot_Q99447 | 43.835 prot_pool -> prot_Q99447 | extracellular | - | PCYT2 | -
draw_prot_Q99487 | 44.035 prot_pool -> prot_Q99487 | extracellular | - | PAFAH2 | -
draw_prot_Q99502 | 64.5929 prot_pool -> prot_Q99502 | extracellular | - | EYA1 | -
draw_prot_Q99504 | 62.6623 prot_pool -> prot_Q99504 | extracellular | - | EYA3 | -
draw_prot_Q99519 | 45.467 prot_pool -> prot_Q99519 | extracellular | - | NEU1 | -
draw_prot_Q99538 | 49.4107 prot_pool -> prot_Q99538 | extracellular | - | LGMN | -
draw_prot_Q99541 | 48.0749 prot_pool -> prot_Q99541 | extracellular | - | PLIN2 | -
draw_prot_Q99558 | 104.041 prot_pool -> prot_Q99558 | extracellular | - | MAP3K14 | -
draw_prot_Q99567 | 83.5412 prot_pool -> prot_Q99567 | extracellular | - | NUP88 | -
draw_prot_Q99570 | 153.102 prot_pool -> prot_Q99570 | extracellular | - | PIK3R4 | -
draw_prot_Q99638 | 42.5471 prot_pool -> prot_Q99638 | extracellular | - | RAD9A | -
draw_prot_Q99640 | 54.5212 prot_pool -> prot_Q99640 | extracellular | - | PKMYT1 | -
draw_prot_Q99643 | 18.6101 prot_pool -> prot_Q99643 | extracellular | - | SDHC | -
draw_prot_Q99683 | 154.535 prot_pool -> prot_Q99683 | extracellular | - | MAP3K5 | -
draw_prot_Q99685 | 33.2612 prot_pool -> prot_Q99685 | extracellular | - | MGLL | -
draw_prot_Q99707 | 140.526 prot_pool -> prot_Q99707 | extracellular | - | MTR | -
draw_prot_Q99714 | 26.9229 prot_pool -> prot_Q99714 | extracellular | - | HSD17B10 | -
draw_prot_Q99735 | 16.6204 prot_pool -> prot_Q99735 | extracellular | - | MGST2 | -
draw_prot_Q99743 | 91.7902 prot_pool -> prot_Q99743 | extracellular | - | NPAS2 | -
draw_prot_Q99755 | 62.6328 prot_pool -> prot_Q99755 | extracellular | - | PIP5K1A | -
draw_prot_Q99759 | 70.8973 prot_pool -> prot_Q99759 | extracellular | - | MAP3K3 | -
draw_prot_Q99766 | 24.8658 prot_pool -> prot_Q99766 | extracellular | - | DMAC2L | -
draw_prot_Q99798 | 85.4246 prot_pool -> prot_Q99798 | extracellular | - | ACO2 | -
draw_prot_Q99807 | 24.2769 prot_pool -> prot_Q99807 | extracellular | - | COQ7 | -
draw_prot_Q99943 | 31.7163 prot_pool -> prot_Q99943 | extracellular | - | AGPAT1 | -
draw_prot_Q99952 | 50.4821 prot_pool -> prot_Q99952 | extracellular | - | PTPN18 | -
draw_prot_Q99956 | 41.8674 prot_pool -> prot_Q99956 | extracellular | - | DUSP9 | -
draw_prot_Q99986 | 45.4755 prot_pool -> prot_Q99986 | extracellular | - | VRK1 | -
draw_prot_Q99999 | 48.7638 prot_pool -> prot_Q99999 | extracellular | - | GAL3ST1 | -
draw_prot_Q9BPW9 | 35.2267 prot_pool -> prot_Q9BPW9 | extracellular | - | DHRS9 | -
draw_prot_Q9BPX1 | 28.3172 prot_pool -> prot_Q9BPX1 | extracellular | - | HSD17B14 | -
draw_prot_Q9BQ50 | 30.6208 prot_pool -> prot_Q9BQ50 | extracellular | - | TREX2 | -
draw_prot_Q9BQ69 | 35.5048 prot_pool -> prot_Q9BQ69 | extracellular | - | MACROD1 | -
draw_prot_Q9BQG0 | 148.853 prot_pool -> prot_Q9BQG0 | extracellular | - | MYBBP1A | -
draw_prot_Q9BQG2 | 52.0753 prot_pool -> prot_Q9BQG2 | extracellular | - | NUDT12 | -
draw_prot_Q9BQI3 | 71.1057 prot_pool -> prot_Q9BQI3 | extracellular | - | EIF2AK1 | -
draw_prot_Q9BQK8 | 93.6136 prot_pool -> prot_Q9BQK8 | extracellular | - | LPIN3 | -
draw_prot_Q9BR01 | 33.0845 prot_pool -> prot_Q9BR01 | extracellular | - | SULT4A1 | -
draw_prot_Q9BRB3 | 84.0819 prot_pool -> prot_Q9BRB3 | extracellular | - | PIGQ | -
draw_prot_Q9BRC7 | 87.5843 prot_pool -> prot_Q9BRC7 | extracellular | - | PLCD4 | -
draw_prot_Q9BRR6 | 54.0884 prot_pool -> prot_Q9BRR6 | extracellular | - | ADPGK | -
draw_prot_Q9BRS2 | 65.5823 prot_pool -> prot_Q9BRS2 | extracellular | - | RIOK1 | -
draw_prot_Q9BSD7 | 20.7129 prot_pool -> prot_Q9BSD7 | extracellular | - | NTPCR | -
draw_prot_Q9BT22 | 52.5178 prot_pool -> prot_Q9BT22 | extracellular | - | ALG1 | -
draw_prot_Q9BT40 | 51.09 prot_pool -> prot_Q9BT40 | extracellular | - | INPP5K | -
draw_prot_Q9BTE0 | 23.3612 prot_pool -> prot_Q9BTE0 | extracellular | - | NAT9 | -
draw_prot_Q9BTU6 | 54.0219 prot_pool -> prot_Q9BTU6 | extracellular | - | PI4K2A | -
draw_prot_Q9BTY2 | 54.066 prot_pool -> prot_Q9BTY2 | extracellular | - | FUCA2 | -
draw_prot_Q9BTZ2 | 29.5369 prot_pool -> prot_Q9BTZ2 | extracellular | - | DHRS4 | -
draw_prot_Q9BUB5 | 51.342 prot_pool -> prot_Q9BUB5 | extracellular | - | MKNK1 | -
draw_prot_Q9BUM1 | 38.7343 prot_pool -> prot_Q9BUM1 | extracellular | - | G6PC3 | -
draw_prot_Q9BUP3 | 27.0486 prot_pool -> prot_Q9BUP3 | extracellular | - | HTATIP2 | -
draw_prot_Q9BUT1 | 26.7235 prot_pool -> prot_Q9BUT1 | extracellular | - | BDH2 | -
draw_prot_Q9BV10 | 54.6543 prot_pool -> prot_Q9BV10 | extracellular | - | ALG12 | -
draw_prot_Q9BV20 | 39.1495 prot_pool -> prot_Q9BV20 | extracellular | - | MRI1 | -
draw_prot_Q9BV23 | 38.3304 prot_pool -> prot_Q9BV23 | extracellular | - | ABHD6 | -
draw_prot_Q9BV47 | 23.9455 prot_pool -> prot_Q9BV47 | extracellular | - | DUSP26 | -
draw_prot_Q9BV57 | 21.4982 prot_pool -> prot_Q9BV57 | extracellular | - | ADI1 | -
draw_prot_Q9BV79 | 40.4616 prot_pool -> prot_Q9BV79 | extracellular | - | MECR | -
draw_prot_Q9BVG9 | 56.2524 prot_pool -> prot_Q9BVG9 | extracellular | - | PTDSS2 | -
draw_prot_Q9BVH7 | 38.4426 prot_pool -> prot_Q9BVH7 | extracellular | - | ST6GALNAC5 | -
draw_prot_Q9BVJ7 | 16.588 prot_pool -> prot_Q9BVJ7 | extracellular | - | DUSP23 | -
draw_prot_Q9BVK2 | 60.0869 prot_pool -> prot_Q9BVK2 | extracellular | - | ALG8 | -
draw_prot_Q9BVL2 | 60.8961 prot_pool -> prot_Q9BVL2 | extracellular | - | NUP58 | -
draw_prot_Q9BVS4 | 63.2823 prot_pool -> prot_Q9BVS4 | extracellular | - | RIOK2 | -
draw_prot_Q9BW27 | 75.0189 prot_pool -> prot_Q9BW27 | extracellular | - | NUP85 | -
draw_prot_Q9BW60 | 32.6624 prot_pool -> prot_Q9BW60 | extracellular | - | ELOVL1 | -
draw_prot_Q9BW72 | 11.5284 prot_pool -> prot_Q9BW72 | extracellular | - | HIGD2A | -
draw_prot_Q9BW91 | 39.1246 prot_pool -> prot_Q9BW91 | extracellular | - | NUDT9 | -
draw_prot_Q9BW92 | 81.0355 prot_pool -> prot_Q9BW92 | extracellular | - | TARS2 | -
draw_prot_Q9BWD1 | 41.3505 prot_pool -> prot_Q9BWD1 | extracellular | - | ACAT2 | -
draw_prot_Q9BWU1 | 56.8018 prot_pool -> prot_Q9BWU1 | extracellular | - | CDK19 | -
draw_prot_Q9BX51 | 24.274 prot_pool -> prot_Q9BX51 | extracellular | - | GGTLC1 | -
draw_prot_Q9BX84 | 231.705 prot_pool -> prot_Q9BX84 | extracellular | - | TRPM6 | -
draw_prot_Q9BX93 | 21.6585 prot_pool -> prot_Q9BX93 | extracellular | - | PLA2G12B | -
draw_prot_Q9BX95 | 49.1075 prot_pool -> prot_Q9BX95 | extracellular | - | SGPP1 | -
draw_prot_Q9BXA6 | 30.3308 prot_pool -> prot_Q9BXA6 | extracellular | - | TSSK6 | -
draw_prot_Q9BXA7 | 41.6176 prot_pool -> prot_Q9BXA7 | extracellular | - | TSSK1B | -
draw_prot_Q9BXD5 | 35.1621 prot_pool -> prot_Q9BXD5 | extracellular | - | NPL | -
draw_prot_Q9BXI3 | 41.0201 prot_pool -> prot_Q9BXI3 | extracellular | - | NT5C1A | -
draw_prot_Q9BXM7 | 62.7688 prot_pool -> prot_Q9BXM7 | extracellular | - | PINK1 | -
draw_prot_Q9BXS1 | 26.7523 prot_pool -> prot_Q9BXS1 | extracellular | - | IDI2 | -
draw_prot_Q9BXU1 | 115.693 prot_pool -> prot_Q9BXU1 | extracellular | - | STK31 | -
draw_prot_Q9BY32 | 21.4454 prot_pool -> prot_Q9BY32 | extracellular | - | ITPA | -
draw_prot_Q9BY43 | 25.098 prot_pool -> prot_Q9BY43 | extracellular | - | CHMP4A | -
draw_prot_Q9BY49 | 32.5439 prot_pool -> prot_Q9BY49 | extracellular | - | PECR | -
draw_prot_Q9BY50 | 21.5421 prot_pool -> prot_Q9BY50 | extracellular | - | SEC11C | -
draw_prot_Q9BY64 | 60.9056 prot_pool -> prot_Q9BY64 | extracellular | - | UGT2B28 | -
draw_prot_Q9BY76 | 45.2138 prot_pool -> prot_Q9BY76 | extracellular | - | ANGPTL4 | -
draw_prot_Q9BY84 | 73.1012 prot_pool -> prot_Q9BY84 | extracellular | - | DUSP16 | -
draw_prot_Q9BYC5 | 66.5151 prot_pool -> prot_Q9BYC5 | extracellular | - | FUT8 | -
draw_prot_Q9BYF1 | 92.462 prot_pool -> prot_Q9BYF1 | extracellular | - | ACE2 | -
draw_prot_Q9BYG0 | 44.0523 prot_pool -> prot_Q9BYG0 | extracellular | - | B3GNT5 | -
draw_prot_Q9BYP7 | 198.414 prot_pool -> prot_Q9BYP7 | extracellular | - | WNK3 | -
draw_prot_Q9BYT3 | 57.8302 prot_pool -> prot_Q9BYT3 | extracellular | - | STK33 | -
draw_prot_Q9BYV1 | 57.1558 prot_pool -> prot_Q9BYV1 | extracellular | - | AGXT2 | -
draw_prot_Q9BYV7 | 65.6732 prot_pool -> prot_Q9BYV7 | extracellular | - | BCO2 | -